# Galactose Degradation/Leloir Pathway (SMP0448775)

Organism: Escherichia coli APEC O1
Category: Metabolite Pathway / Metabolic

## Summary
The degradation of galactose, also known as Leloir pathway, requires 3 main enzymes once Beta-D-galactose has been converted to galactose through an Aldose-1-epimerase. These are: galactokinase , galactose-1-phosphate uridylyltransferase and UDP-glucose 4-epimerase. Beta-D-galactose can be uptaken from the environment through a galactose proton symporter. It can also be produced by lactose degradation involving a lactose permease to uptake lactose from the environment and a beta-galactosidase to turn lactose into Beta-D-galactose. Galactose is degraded through the following process: Beta-D-galactose is introduced into the cytoplasm through a galactose proton symporter, or it can be synthesized from an alpha lactose that is introduced into the cytoplasm through a lactose permease. Alpha lactose interacts with water through a beta-galactosidase resulting in a beta-D-glucose and beta-D-galactose. Beta-D-galactose is isomerized into D-galactose. D-Galactose undergoes phosphorylation through a galactokinase, hence producing galactose 1 phosphate. On the other side of the pathway, a gluose-1-phosphate (product of the interaction of alpha-D-glucose 6-phosphate with a phosphoglucomutase resulting in a alpha-D-glucose-1-phosphate, an isomer of Glucose 1-phosphate, or an isomer of Beta-D-glucose 1-phosphate) interacts with UTP and a hydrogen ion in order to produce a uridine diphosphate glucose. This is followed by the interaction of galactose-1-phosphate with an established amount of uridine diphosphate glucose through a galactose-1-phosphate uridylyltransferase, which in turn output a glucose-1-phosphate and a uridine diphosphate galactose. The glucose -1-phosphate is transformed into a uridine diphosphate glucose through UTP--glucose-1-phosphate uridylyltransferase. The product, uridine diphosphate glucose, can undergo a reversible reaction in which it can be turned into uridine diphosphategalactose through an UDP-glucose 4-epimerase, and so the cycle can keep going as long as more lactose or galactose is imported into the cell.

## References
PMID 3158881, PMID 8905232, PMID 9278503, PMID 7966338, PMID 6313347, PMID 17126292, PMID 9097039, PMID 16738553, PMID 1530890, PMID 14702039